Pseudomonas putida KT2440 (brsynth/rptools): seed:Glutamine, Glutamate, Aspartate and Asparagine Biosynthesis/Oxoglutarate to Glutamate
Organism: Pseudomonas putida KT2440
9 reactions and 10 genes.

1. R27A5E88F, EC 5.1.1.3
   D-glutamate ⇌ L-glutamate  (cytoplasm)
   Genes: MURI_PSEPK
   Rhea 12813, 12814; KEGG R00260; MetaNetX MNXR100288

2. R2A514FF5, EC 6.3.1.2
   NH4(+) + ATP + L-glutamate → H(+) + L-glutamine + ADP + phosphate  (cytoplasm)
   Genes: Q88CY3_PSEPK
   Rhea 16169, 16170; KEGG R00253; MetaNetX MNXR100024

3. R1D91677F, EC 1.4.1.13, 1.4.7.1, 3.5.1.2, 3.5.1.38, 4.3.3.6, 6.3.4.2, 6.3.5.2, 6.3.5.4, 6.3.5.5
   H2O + L-glutamine → NH4(+) + L-glutamate  (cytoplasm)
   Genes: ASPQ_PSEPK
   Rhea 15889, 15890; KEGG R00256; MetaNetX MNXR100030

4. RA9996BE5, EC 1.4.1.13, 1.4.1.3, 1.4.1.4
   H(+) + NH4(+) + 2-oxoglutarate + NADPH ⇌ H2O + NADP(+) + L-glutamate  (cytoplasm)
   Genes: Q88Q23_PSEPK
   Rhea 11612, 11613; KEGG R00248; MetaNetX MNXR100086

5. R57BBA729, EC 2.6.1.1
   2-oxoglutarate + L-aspartate ⇌ oxaloacetate + L-glutamate  (cytoplasm)
   Genes: Q88GK0_PSEPK
   Rhea 21824, 21825; KEGG R00355; MetaNetX MNXR96079

6. R83ED5B3, EC 1.4.1.13
   H(+) + 2-oxoglutarate + L-glutamine + NADPH → NADP(+) + 2 L-glutamate  (cytoplasm)
   Genes: Q88CV4_PSEPK and Q88CV5_PSEPK
   Rhea 15501, 15502; KEGG R00114; MetaNetX MNXR100291

7. R8C012C2B, EC 6.3.5.4
   H2O + ATP + L-glutamine + L-aspartate → H(+) + diphosphate + AMP + L-asparagine + L-glutamate  (cytoplasm)
   Genes: Q88M25_PSEPK
   Rhea 12228, 12229; KEGG R00578; MetaNetX MNXR96059

8. R3DEA5779, EC 3.5.1.1, 3.5.1.38, 3.5.5.4
   L-asparagine + H2O → NH4(+) + L-aspartate  (cytoplasm)
   Genes: Q88QJ6_PSEPK
   Rhea 21016, 21017; KEGG R00485; MetaNetX MNXR96056

9. R90B66DB3, EC 4.3.1.1
   L-aspartate → NH4(+) + fumarate  (cytoplasm)
   Genes: Q88C45_PSEPK
   Rhea 16601, 16602; KEGG R00490; MetaNetX MNXR96099

Genes: ASPQ_PSEPK, MURI_PSEPK, Q88CY3_PSEPK, Q88QJ6_PSEPK, Q88GK0_PSEPK, Q88CV4_PSEPK, Q88CV5_PSEPK, Q88M25_PSEPK, Q88C45_PSEPK, Q88Q23_PSEPK